# Microbial metabolism in diverse environments - Blastococcus montanus
KEGG pathway bmon01120
Organism: Blastococcus montanus (Prokaryotes > Bacteria > Actinomycetota > Blastococcus)
Projected from a reference pathway through KEGG orthologs, so not all of it need apply to this organism.
Only part of this genome's gene assignments is listed here.
Class: Pathway map

Pentose phosphate pathway, non-oxidative phase, fructose-6P => ribose-5P (module M00007, complete in this genome)
1) D-Fructose 6-phosphate + D-Glyceraldehyde 3-phosphate <=> D-Erythrose 4-phosphate + D-Xylulose 5-phosphate (R01067, EC 2.2.1.1). Catalysed by transketolase: tkt (ABDB74_12715).
2) D-Erythrose 4-phosphate + D-Fructose 6-phosphate <=> Sedoheptulose 7-phosphate + D-Glyceraldehyde 3-phosphate. Reaction R08575.
3) Sedoheptulose 7-phosphate + D-Glyceraldehyde 3-phosphate <=> D-Ribose 5-phosphate + D-Xylulose 5-phosphate (R01641, EC 2.2.1.1). Catalysed by transketolase: tkt.
4) D-Xylulose 5-phosphate <=> D-Ribulose 5-phosphate. D-Ribulose 5-phosphate <=> D-Xylulose 5-phosphate (R01529, EC 5.1.3.1). Catalysed by ribulose-phosphate 3-epimerase: rpe (ABDB74_08695).
5) D-Ribulose 5-phosphate <=> D-Ribose 5-phosphate. Reaction R01056.

Assimilatory sulfate reduction, sulfate => H2S (module M00176, complete in this genome)
1) Sulfate <=> Adenylyl sulfate. ATP + Sulfate <=> Diphosphate + Adenylyl sulfate (R00529, EC 2.7.7.4). Catalysed by sulfate adenylyltransferase subunit 1: ABDB74_18825; sulfate adenylyltransferase subunit 2: cysD (ABDB74_18815).
2) Adenylyl sulfate <=> 3'-Phosphoadenylyl sulfate. ATP + Adenylyl sulfate <=> ADP + 3'-Phosphoadenylyl sulfate (R00509, EC 2.7.1.25). Catalysed by adenylylsulfate kinase: cysC (ABDB74_04090).
3) 3'-Phosphoadenylyl sulfate <=> Sulfite. Thioredoxin + 3'-Phosphoadenylyl sulfate <=> Thioredoxin disulfide + Sulfite + Adenosine 3',5'-bisphosphate (R02021, EC 1.8.4.8). Catalysed by phosphoadenosine phosphosulfate reductase: ABDB74_04075.
4) Sulfite <=> Hydrogen sulfide. Reaction R00858 or R00859.

Assimilatory nitrate reduction, nitrate => ammonia (module M00531, complete in this genome)
1) Nitrate <=> Nitrite. Nitrite + Acceptor + H2O <=> Nitrate + Reduced acceptor (R00798, EC 1.7.99.-). Catalysed by assimilatory nitrate reductase catalytic subunit: ABDB74_09000.
2) Nitrite <=> Ammonia. Ammonia + 3 NAD+ + 2 H2O <=> Nitrite + 3 NADH + 3 H+ (R00787, EC 1.7.1.4). Catalysed by nitrite reductase [NAD(P)H] large subunit: nirB (ABDB74_09005). Alternatively: Ammonia + 3 NADP+ + 2 H2O <=> Nitrite + 3 NADPH + 3 H+ (R00789, EC 1.7.1.4). Catalysed by nitrite reductase [NAD(P)H] large subunit: nirB.

CAM (Crassulacean acid metabolism), dark (module M00168, complete in this genome)
1) Phosphoenolpyruvate + CO2 <=> Oxaloacetate. Orthophosphate + Oxaloacetate <=> H2O + Phosphoenolpyruvate + CO2 (R00345, EC 4.1.1.31). Catalysed by phosphoenolpyruvate carboxylase: ppc (ABDB74_03030).
2) Oxaloacetate <=> (S)-Malate. (S)-Malate + NAD+ <=> Oxaloacetate + NADH + H+ (R00342, EC 1.1.1.37). Catalysed by malate dehydrogenase: mdh (ABDB74_17640).

Reductive pentose phosphate cycle (Calvin cycle) (module M00165, partly present)
1) CO2 + D-Ribulose 1,5-bisphosphate <=> 3-Phospho-D-glycerate. Reaction R00024.
2) 3-Phospho-D-glycerate <=> 3-Phospho-D-glyceroyl phosphate. Reaction R01512.
3) 3-Phospho-D-glyceroyl phosphate <=> D-Glyceraldehyde 3-phosphate. D-Glyceraldehyde 3-phosphate + Orthophosphate + NAD+ <=> 3-Phospho-D-glyceroyl phosphate + NADH + H+ (R01061, EC 1.2.1.12). Catalysed by glyceraldehyde 3-phosphate dehydrogenase (phosphorylating): gap (ABDB74_12770).
4) D-Glyceraldehyde 3-phosphate <=> Glycerone phosphate (R01015, EC 5.3.1.1). Catalysed by triosephosphate isomerase (TIM): tpiA (ABDB74_12760).
5) D-Glyceraldehyde 3-phosphate + Glycerone phosphate <=> D-Fructose 1,6-bisphosphate. D-Fructose 1,6-bisphosphate <=> Glycerone phosphate + D-Glyceraldehyde 3-phosphate (R01068, EC 4.1.2.13). Catalysed by fructose-bisphosphate aldolase, class II: fbaA (ABDB74_19190).
6) D-Fructose 1,6-bisphosphate <=> D-Fructose 6-phosphate. D-Fructose 1,6-bisphosphate + H2O <=> D-Fructose 6-phosphate + Orthophosphate (R00762, EC 3.1.3.11). Catalysed by fructose-1,6-bisphosphatase II: glpX (ABDB74_03840).
7) D-Fructose 6-phosphate + D-Glyceraldehyde 3-phosphate <=> D-Erythrose 4-phosphate + D-Xylulose 5-phosphate. Reaction R01067 (tkt), as in step 1 of module M00007.
8) D-Erythrose 4-phosphate + Glycerone phosphate <=> Sedoheptulose 1,7-bisphosphate. Sedoheptulose 1,7-bisphosphate <=> Glycerone phosphate + D-Erythrose 4-phosphate (R01829, EC 4.1.2.13). Catalysed by fructose-bisphosphate aldolase, class II: fbaA.
9) From the product of step 7: D-Erythrose 4-phosphate + D-Fructose 6-phosphate <=> Sedoheptulose 7-phosphate + D-Glyceraldehyde 3-phosphate. Reaction R08575.
10) From the product of step 8: Sedoheptulose 1,7-bisphosphate <=> Sedoheptulose 7-phosphate. Reaction R01845.
11) Sedoheptulose 7-phosphate + D-Glyceraldehyde 3-phosphate <=> D-Ribose 5-phosphate + D-Xylulose 5-phosphate. Reaction R01641 (tkt), as in step 3 of module M00007.
12) D-Ribose 5-phosphate <=> D-Ribulose 5-phosphate. Reaction R01056.
13) From the product of step 11: D-Xylulose 5-phosphate <=> D-Ribulose 5-phosphate. Reaction R01529 (rpe), as in step 4 of module M00007.
14) D-Ribulose 5-phosphate <=> D-Ribulose 1,5-bisphosphate. Reaction R01523.

Pentose phosphate pathway (Pentose phosphate cycle) (module M00004, partly present)
1) beta-D-Glucose 6-phosphate <=> D-Glucono-1,5-lactone 6-phosphate. Reaction R02736 or R10907.
2) D-Glucono-1,5-lactone 6-phosphate <=> 6-Phospho-D-gluconate. D-Glucono-1,5-lactone 6-phosphate + H2O <=> 6-Phospho-D-gluconate (R02035, EC 3.1.1.31). Catalysed by 6-phosphogluconolactonase: pgl (ABDB74_12740).
3) 6-Phospho-D-gluconate <=> D-Ribulose 5-phosphate. 6-Phospho-D-gluconate + NADP+ <=> D-Ribulose 5-phosphate + CO2 + NADPH + H+ (R01528, EC 1.1.1.44). Catalysed by 6-phosphogluconate dehydrogenase: gnd (ABDB74_00015). Alternatively: 6-Phospho-D-gluconate + NAD+ <=> D-Ribulose 5-phosphate + CO2 + NADH + H+ (R10221, EC 1.1.1.343). Catalysed by 6-phosphogluconate dehydrogenase: gnd.
4) D-Ribulose 5-phosphate <=> D-Xylulose 5-phosphate. Reaction R01529 (rpe), as in step 4 of module M00007.
5) From the product of step 3: D-Ribulose 5-phosphate <=> D-Ribose 5-phosphate. Reaction R01056.
6) D-Ribose 5-phosphate + D-Xylulose 5-phosphate <=> Sedoheptulose 7-phosphate + D-Glyceraldehyde 3-phosphate. Reaction R01641 (tkt), as in step 3 of module M00007.
7) Sedoheptulose 7-phosphate + D-Glyceraldehyde 3-phosphate <=> D-Erythrose 4-phosphate + D-Fructose 6-phosphate. Reaction R08575.
8) D-Erythrose 4-phosphate + D-Xylulose 5-phosphate <=> D-Fructose 6-phosphate + D-Glyceraldehyde 3-phosphate. Reaction R01067 (tkt), as in step 1 of module M00007.
9) D-Fructose 6-phosphate <=> alpha-D-Glucose 6-phosphate. Reaction R13199.
10) alpha-D-Glucose 6-phosphate <=> beta-D-Glucose 6-phosphate. Reaction R02739.

F420 biosynthesis, archaea (module M00378, partly present)
1) 5-Amino-6-(1-D-ribitylamino)uracil <=> 5-Amino-5-(4-hydroxybenzyl)-6-(D-ribitylimino)-5,6-dihydrouracil. Reaction R12161.
2) 5-Amino-5-(4-hydroxybenzyl)-6-(D-ribitylimino)-5,6-dihydrouracil <=> 7,8-Didemethyl-8-hydroxy-5-deazariboflavin. Reaction R12162.
3) New starting compound: (2S)-2-Phospholactate <=> (2S)-Lactyl-2-diphospho-5'-guanosine. (2S)-2-Phospholactate + GTP <=> (2S)-Lactyl-2-diphospho-5'-guanosine + Diphosphate (R09397, EC 2.7.7.68). Catalysed by 2-phospho-L-lactate/phosphoenolpyruvate guanylyltransferase: cofC (ABDB74_15740).
4) (2S)-Lactyl-2-diphospho-5'-guanosine + 7,8-Didemethyl-8-hydroxy-5-deazariboflavin <=> Coenzyme F420-0. 7,8-Didemethyl-8-hydroxy-5-deazariboflavin + (2S)-Lactyl-2-diphospho-5'-guanosine <=> Coenzyme F420-0 + GMP (R09398, EC 2.7.8.28). Catalysed by LPPG:FO 2-phospho-L-lactate transferase: cofD (ABDB74_17205).
5) Coenzyme F420-0 <=> Coenzyme F420-1. Coenzyme F420-0 + GTP + L-Glutamate <=> Coenzyme F420-1 + GDP + Orthophosphate (R09399, EC 6.3.2.31). Catalysed by dehydro coenzyme F420 reductase / coenzyme F420-0:L-glutamate ligase / coenzyme F420-1:gamma-L-glutamate ligase: ABDB74_17210.
6) Coenzyme F420-1 <=> Coenzyme F420. Coenzyme F420-1 + GTP + L-Glutamate <=> Coenzyme F420 + GDP + Orthophosphate (R09400, EC 6.3.2.34). Catalysed by dehydro coenzyme F420 reductase / coenzyme F420-0:L-glutamate ligase / coenzyme F420-1:gamma-L-glutamate ligase: ABDB74_17210.

Semi-phosphorylative Entner-Doudoroff pathway, gluconate => glycerate-3P (module M00308, partly present)
1) D-Gluconic acid <=> 2-Dehydro-3-deoxy-D-gluconate. Reaction R01538.
2) 2-Dehydro-3-deoxy-D-gluconate <=> 2-Dehydro-3-deoxy-6-phospho-D-gluconate. ATP + 2-Dehydro-3-deoxy-D-gluconate <=> ADP + 2-Dehydro-3-deoxy-6-phospho-D-gluconate (R01541, EC 2.7.1.45). Catalysed by 2-dehydro-3-deoxygluconokinase: ABDB74_10280.
3) 2-Dehydro-3-deoxy-6-phospho-D-gluconate <=> D-Glyceraldehyde 3-phosphate + Pyruvate (R05605, EC 4.1.2.14). Catalysed by 2-dehydro-3-deoxyphosphogluconate aldolase / (4S)-4-hydroxy-2-oxoglutarate aldolase: eda (ABDB74_10275).
4) D-Glyceraldehyde 3-phosphate <=> 3-Phospho-D-glyceroyl phosphate. Reaction R01061 (gap), as in step 3 of module M00165.
5) 3-Phospho-D-glyceroyl phosphate <=> 3-Phospho-D-glycerate. Reaction R01512.

Further reactions
- Acetyl-CoA <=> Malonyl-CoA. ATP + Acetyl-CoA + HCO3- <=> ADP + Orthophosphate + Malonyl-CoA (R00742, EC 6.4.1.2). Catalysed by acetyl-CoA carboxylase biotin carboxyl carrier protein: ABDB74_16500.
- (S)-Methylmalonyl-CoA <=> (R)-Methylmalonyl-CoA. (R)-Methylmalonyl-CoA <=> (S)-Methylmalonyl-CoA (R02765, EC 5.1.99.1). Catalysed by methylmalonyl-CoA/ethylmalonyl-CoA epimerase: mce (ABDB74_16105).
- Succinate <=> Fumarate. Quinone + Succinate <=> Hydroquinone + Fumarate (R02164, EC 1.3.5.1). Catalysed by succinate dehydrogenase cytochrome b subunit: ABDB74_03995.
- Acetoacetyl-CoA <=> Acetyl-CoA. 2 Acetyl-CoA <=> CoA + Acetoacetyl-CoA (R00238, EC 2.3.1.9). Catalysed by acetyl-CoA C-acetyltransferase: ABDB74_01290, ABDB74_05480.
- Pyruvate <=> Phosphoenolpyruvate. ATP + Pyruvate + Orthophosphate <=> AMP + Phosphoenolpyruvate + Diphosphate (R00206, EC 2.7.9.1). Catalysed by pyruvate, orthophosphate dikinase: ABDB74_10090.
- Succinate <=> Succinyl-CoA. ATP + Succinate + CoA <=> ADP + Orthophosphate + Succinyl-CoA (R00405, EC 6.2.1.5). Catalysed by succinyl-CoA synthetase alpha subunit: sucD (ABDB74_17685); succinyl-CoA synthetase beta subunit: sucC (ABDB74_17690).
- 2-Oxoglutarate <=> Isocitrate. Isocitrate + NADP+ <=> 2-Oxoglutarate + CO2 + NADPH + H+ (R00267, EC 1.1.1.42). Catalysed by isocitrate dehydrogenase: ABDB74_17635.
- (2S)-Ethylmalonyl-CoA <=> (2R)-Ethylmalonyl-CoA (R09979, EC 5.1.99.1). Catalysed by methylmalonyl-CoA/ethylmalonyl-CoA epimerase: mce.
- Isocitrate <=> Oxalosuccinate. Isocitrate + NADP+ <=> Oxalosuccinate + NADPH + H+ (R01899, EC 1.1.1.42). Catalysed by isocitrate dehydrogenase: ABDB74_17635.
- Oxalosuccinate <=> 2-Oxoglutarate. Oxalosuccinate <=> 2-Oxoglutarate + CO2 (R00268, EC 1.1.1.42). Catalysed by isocitrate dehydrogenase: ABDB74_17635.
- 2-Oxoglutarate <=> L-Glutamate. L-Glutamate + NADP+ + H2O <=> 2-Oxoglutarate + Ammonia + NADPH + H+ (R00248, EC 1.4.1.13, 1.4.1.4). Catalysed by glutamate dehydrogenase (NADP+): gdhA (ABDB74_19695); glutamate synthase (NADPH) large chain: gltB (ABDB74_08190); glutamate synthase (NADPH) small chain: ABDB74_08195.
- 5-Oxopentanoate <=> Glutarate. 5-Oxopentanoate + NAD+ + H2O <=> Glutarate + NADH + H+ (R02401, EC 1.2.1.20). Catalysed by succinate-semialdehyde dehydrogenase / glutarate-semialdehyde dehydrogenase: ABDB74_10320.
- (S)-2-Hydroxyglutarate <=> 2-Oxoglutarate. (S)-2-Hydroxyglutarate + Quinone <=> 2-Oxoglutarate + Hydroquinone (R12217, EC 1.1.5.13). Catalysed by (S)-2-hydroxyglutarate dehydrogenase: lhgO (ABDB74_14105).
- Glutaryl-CoA <=> Crotonoyl-CoA. Glutaryl-CoA + Electron-transferring flavoprotein <=> Crotonoyl-CoA + Reduced electron-transferring flavoprotein + CO2 (R02488, EC 1.3.8.6). Catalysed by glutaryl-CoA dehydrogenase: ABDB74_04935.
- Glycine <=> L-Serine. 5,10-Methylenetetrahydrofolate + Glycine + H2O <=> Tetrahydrofolate + L-Serine (R00945, EC 2.1.2.1). Catalysed by glycine hydroxymethyltransferase: glyA (ABDB74_16250).
- 2-Phospho-D-glycerate <=> Phosphoenolpyruvate. 2-Phospho-D-glycerate <=> Phosphoenolpyruvate + H2O (R00658, EC 4.2.1.11). Catalysed by enolase 1/2/3: eno (ABDB74_03360).
- Phenylacetic acid <=> Phenylacetyl-CoA. ATP + Phenylacetic acid + CoA <=> AMP + Diphosphate + Phenylacetyl-CoA (R02539, EC 6.2.1.30). Catalysed by phenylacetate-CoA ligase: paaK (ABDB74_12410).
- Phenylacetyl-CoA <=> 2-(1,2-Epoxy-1,2-dihydrophenyl)acetyl-CoA. Phenylacetyl-CoA + Oxygen + NADPH + H+ <=> 2-(1,2-Epoxy-1,2-dihydrophenyl)acetyl-CoA + H2O + NADP+ (R09838, EC 1.14.13.149). Catalysed by ring-1,2-phenylacetyl-CoA epoxidase subunit PaaA: paaA (ABDB74_12415); ring-1,2-phenylacetyl-CoA epoxidase subunit PaaB: paaB (ABDB74_12420); ring-1,2-phenylacetyl-CoA epoxidase subunit PaaC: paaC (ABDB74_12425); ring-1,2-phenylacetyl-CoA epoxidase subunit PaaD: paaD (ABDB74_12430); ring-1,2-phenylacetyl-CoA epoxidase subunit PaaE: paaE (ABDB74_12435).
- Acetate <=> Acetyl-CoA. ATP + Acetate + CoA <=> AMP + Diphosphate + Acetyl-CoA (R00235, EC 6.2.1.1). Catalysed by acetyl-CoA synthetase: acs (ABDB74_02185), acs (ABDB74_06645).
- 5,10-Methylenetetrahydrofolate <=> 5-Methyltetrahydrofolate. 5-Methyltetrahydrofolate + NAD+ <=> 5,10-Methylenetetrahydrofolate + NADH + H+ (R07168, EC 1.5.1.54). Catalysed by methylenetetrahydrofolate reductase (NADH): metF (ABDB74_07710).
- (2R)-3-Sulfolactate <=> 3-Sulfopyruvate. (2R)-3-Sulfolactate + NAD+ <=> 3-Sulfopyruvate + NADH + H+ (R07136, EC 1.1.1.37). Catalysed by malate dehydrogenase: mdh.
- 2-Oxo-2,3-dihydrofuran-5-acetate <=> 3-Oxoadipate. 2-Oxo-2,3-dihydrofuran-5-acetate + H2O <=> 3-Oxoadipate (R02991, EC 3.1.1.24). Catalysed by 3-oxoadipate enol-lactonase: pcaD (ABDB74_11965).
- (S)-Malate <=> Oxaloacetate. (S)-Malate + Quinone <=> Oxaloacetate + Hydroquinone (R00361, EC 1.1.5.4). Catalysed by malate dehydrogenase (quinone): mqo (ABDB74_08935), mqo (ABDB74_18960).
- Acetaldehyde <=> Acetate. Acetaldehyde + NAD+ + H2O <=> Acetate + NADH + H+ (R00710, EC 1.2.1.3). Catalysed by aldehyde dehydrogenase (NAD+): ABDB74_17520.
- Glycolate <=> Glyoxylate. Glycolate + Oxygen <=> Glyoxylate + Hydrogen peroxide (R00475, EC 1.1.3.15). Catalysed by glycolate dehydrogenase FAD-linked subunit: ABDB74_19200.
- Glycolate <=> Glyoxylate. Glycolate + Acceptor <=> Glyoxylate + Reduced acceptor (R00476, EC 1.1.99.14). Catalysed by glycolate dehydrogenase FAD-linked subunit: ABDB74_19200.
- Fumarate + Acetoacetate <=> 4-Fumarylacetoacetate. Acetoacetate + Fumarate <=> 4-Fumarylacetoacetate + H2O (R01364, EC 3.7.1.2). Catalysed by fumarylacetoacetase: fahA (ABDB74_12445).
- Pyruvate <=> Phosphoenolpyruvate. ATP + Pyruvate <=> ADP + Phosphoenolpyruvate (R00200, EC 2.7.1.40). Catalysed by pyruvate kinase: pyk (ABDB74_08200).
- Phosphoenolpyruvate <=> Enolpyruvoyl-2-diphospho-5'-guanosine. Phosphoenolpyruvate + GTP <=> Enolpyruvoyl-2-diphospho-5'-guanosine + Diphosphate (R12646, EC 2.7.7.105). Catalysed by 2-phospho-L-lactate/phosphoenolpyruvate guanylyltransferase: cofC.
- Enolpyruvoyl-2-diphospho-5'-guanosine + 7,8-Didemethyl-8-hydroxy-5-deazariboflavin <=> Dehydro coenzyme F420-0. Enolpyruvoyl-2-diphospho-5'-guanosine + 7,8-Didemethyl-8-hydroxy-5-deazariboflavin <=> GMP + Dehydro coenzyme F420-0 (R12648, EC 2.7.8.28). Catalysed by LPPG:FO 2-phospho-L-lactate transferase: cofD.
- Dehydro coenzyme F420-0 <=> Coenzyme F420-0. Coenzyme F420-0 + FMN <=> Dehydro coenzyme F420-0 + Reduced FMN (R12720, EC 1.3.8.17). Catalysed by dehydro coenzyme F420 reductase / coenzyme F420-0:L-glutamate ligase / coenzyme F420-1:gamma-L-glutamate ligase: ABDB74_17210.
- Pyruvate <=> Acetyl-CoA. Pyruvate + CoA + NAD+ <=> Acetyl-CoA + CO2 + NADH + H+ (R00209, EC 1.2.1.104). Catalysed by pyruvate dehydrogenase E1 component: aceE (ABDB74_06930); dihydrolipoyl dehydrogenase: lpdA (ABDB74_07430); pyruvate dehydrogenase E2 component (dihydrolipoyllysine-residue acetyltransferase): sucB (ABDB74_07425).
- Succinate semialdehyde <=> Succinate. Succinate semialdehyde + NAD+ + H2O <=> Succinate + NADH + H+ (R00713, EC 1.2.1.16). Catalysed by succinate-semialdehyde dehydrogenase / glutarate-semialdehyde dehydrogenase: ABDB74_10320.
- Succinate semialdehyde <=> Succinate. Succinate semialdehyde + NADP+ + H2O <=> Succinate + NADPH + H+ (R00714, EC 1.2.1.16, 1.2.1.79). Catalysed by succinate-semialdehyde dehydrogenase / glutarate-semialdehyde dehydrogenase: ABDB74_10320.
- Oxaloacetate <=> Phosphoenolpyruvate. GTP + Oxaloacetate <=> GDP + Phosphoenolpyruvate + CO2 (R00431, EC 4.1.1.32). Catalysed by phosphoenolpyruvate carboxykinase (GTP): ABDB74_19500.
- Oxaloacetate <=> Phosphoenolpyruvate. ITP + Oxaloacetate <=> IDP + Phosphoenolpyruvate + CO2 (R00726, EC 4.1.1.32). Catalysed by phosphoenolpyruvate carboxykinase (GTP): ABDB74_19500.
- L-Glutamate <=> L-Glutamine. 2 L-Glutamate + NADP+ <=> L-Glutamine + 2-Oxoglutarate + NADPH + H+ (R00114, EC 1.4.1.13). Catalysed by glutamate synthase (NADPH) large chain: gltB; glutamate synthase (NADPH) small chain: ABDB74_08195.
- 2-Oxoglutarate <=> Succinyl-CoA. 2-Oxoglutarate + CoA + NAD+ <=> Succinyl-CoA + CO2 + NADH + H+ (R08549, EC 1.2.1.105). Catalysed by dihydrolipoyl dehydrogenase: lpdA.
- L-Glutamate <=> L-Glutamyl-tRNA(Glu). tRNA(Glu) + L-Glutamate + ATP <=> L-Glutamyl-tRNA(Glu) + Diphosphate + AMP (R05578, EC 6.1.1.17). Catalysed by glutamyl-tRNA synthetase: gltX (ABDB74_15795).
- (S)-4-Amino-5-oxopentanoate <=> 5-Aminolevulinate. 5-Aminolevulinate <=> (S)-4-Amino-5-oxopentanoate (R02272, EC 5.4.3.8). Catalysed by glutamate-1-semialdehyde 2,1-aminomutase: hemL (ABDB74_18435).
- 5-Aminolevulinate <=> Porphobilinogen. 2 5-Aminolevulinate <=> Porphobilinogen + 2 H2O (R00036, EC 4.2.1.24). Catalysed by porphobilinogen synthase: hemB (ABDB74_18445).
- Porphobilinogen <=> Hydroxymethylbilane. 4 Porphobilinogen + H2O <=> Hydroxymethylbilane + 4 Ammonia (R00084, EC 2.5.1.61). Catalysed by hydroxymethylbilane synthase: hemC (ABDB74_18455).
- Uroporphyrinogen III <=> Precorrin 2. 2 S-Adenosyl-L-methionine + Uroporphyrinogen III <=> 2 S-Adenosyl-L-homocysteine + Precorrin 2 (R03194, EC 2.1.1.107). Catalysed by uroporphyrin-III C-methyltransferase / precorrin-2 dehydrogenase / sirohydrochlorin ferrochelatase: cobA (ABDB74_02220), cobA (ABDB74_11455).
- Precorrin 2 <=> Sirohydrochlorin. Precorrin 2 + NAD+ <=> Sirohydrochlorin + NADH + H+ (R03947, EC 1.3.1.76). Catalysed by uroporphyrin-III C-methyltransferase / precorrin-2 dehydrogenase / sirohydrochlorin ferrochelatase: cobA.
- 3-Phospho-D-glycerate <=> 3-Phosphonooxypyruvate. 3-Phospho-D-glycerate + NAD+ <=> 3-Phosphonooxypyruvate + NADH + H+ (R01513, EC 1.1.1.95). Catalysed by D-3-phosphoglycerate dehydrogenase / 2-oxoglutarate reductase: serA (ABDB74_10710), serA (ABDB74_15835).
- L-Serine <=> 5,10-Methylenetetrahydromethanopterin. L-Serine + 5,6,7,8-Tetrahydromethanopterin <=> 5,10-Methylenetetrahydromethanopterin + Glycine + H2O (R09099, EC 2.1.2.1). Catalysed by glycine hydroxymethyltransferase: glyA.
- 2-Phospho-D-glycerate <=> 3-Phospho-D-glycerate (R01518, EC 5.4.2.11). Catalysed by 2,3-bisphosphoglycerate-dependent phosphoglycerate mutase: ABDB74_18575.
- 3,4-Dihydroxybenzoate <=> 3-Carboxy-cis,cis-muconate. 3,4-Dihydroxybenzoate + Oxygen <=> 3-Carboxy-cis,cis-muconate (R01631, EC 1.13.11.3). Catalysed by protocatechuate 3,4-dioxygenase, alpha subunit: pcaG (ABDB74_11975); protocatechuate 3,4-dioxygenase, beta subunit: pcaH (ABDB74_11980).
- Formate <=> CO2. Formate + NAD+ <=> H+ + CO2 + NADH (R00519, EC 1.17.1.9). Catalysed by formate dehydrogenase iron-sulfur subunit: ABDB74_01470, ABDB74_16680.
- 3'-Phosphoadenylyl sulfate <=> Adenylyl sulfate. 3'-Phosphoadenylyl sulfate + H2O <=> Adenylyl sulfate + Orthophosphate (R00508, EC 3.1.3.7). Catalysed by 3'(2'), 5'-bisphosphate nucleotidase: ABDB74_18810.
- D-Glucose 1-phosphate <=> UDP-glucose. UTP + D-Glucose 1-phosphate <=> Diphosphate + UDP-glucose (R00289, EC 2.7.7.9). Catalysed by UTP--glucose-1-phosphate uridylyltransferase: galU (ABDB74_03155).
- O-Phospho-L-serine <=> L-Serine. O-Phospho-L-serine + H2O <=> L-Serine + Orthophosphate (R00582, EC 3.1.3.3). Catalysed by phosphoserine phosphatase: serB (ABDB74_05130); phosphoserine phosphatase: ABDB74_02325.
- D-Fructose 1-phosphate <=> Glycerone phosphate. D-Fructose 1-phosphate <=> Glycerone phosphate + D-Glyceraldehyde (R02568, EC 4.1.2.13). Catalysed by fructose-bisphosphate aldolase, class II: fbaA.
- beta-D-Glucose <=> beta-D-Glucose 6-phosphate. Polyphosphate + beta-D-Glucose <=> Polyphosphate + beta-D-Glucose 6-phosphate (R02187, EC 2.7.1.63). Catalysed by polyphosphate glucokinase: ABDB74_13135.
- alpha-D-Glucose <=> alpha-D-Glucose 6-phosphate. Polyphosphate + alpha-D-Glucose <=> Polyphosphate + alpha-D-Glucose 6-phosphate (R02189, EC 2.7.1.63). Catalysed by polyphosphate glucokinase: ABDB74_13135.
- D-Glucose 1-phosphate <=> alpha-D-Glucose 6-phosphate (R00959, EC 5.4.2.2). Catalysed by phosphoglucomutase: pgm (ABDB74_20365).
- Butanoyl-CoA <=> Crotonoyl-CoA. Butanoyl-CoA + NADP+ <=> Crotonoyl-CoA + NADPH + H+ (R09738, EC 1.3.1.86). Catalysed by crotonyl-CoA reductase: ccrA (ABDB74_16110).
- Pyridoxamine <=> Pyridoxal. Pyridoxamine + H2O + Oxygen <=> Pyridoxal + Ammonia + Hydrogen peroxide (R01710, EC 1.4.3.5). Catalysed by pyridoxamine 5'-phosphate oxidase: pdxH (ABDB74_02995).
- Pyridoxine <=> Pyridoxal. Pyridoxine + Oxygen <=> Pyridoxal + Hydrogen peroxide (R01711, EC 1.4.3.5). Catalysed by pyridoxamine 5'-phosphate oxidase: pdxH.
- L-Homoserine <=> O-Phospho-L-homoserine. ATP + L-Homoserine <=> ADP + O-Phospho-L-homoserine (R01771, EC 2.7.1.39). Catalysed by homoserine kinase: thrB (ABDB74_16280).
- O-Phospho-L-homoserine <=> L-Threonine. O-Phospho-L-homoserine + H2O <=> L-Threonine + Orthophosphate (R01466, EC 4.2.3.1). Catalysed by threonine synthase: thrC (ABDB74_02730), thrC (ABDB74_16285).
- L-Homoserine <=> O-Succinyl-L-homoserine. Succinyl-CoA + L-Homoserine <=> CoA + O-Succinyl-L-homoserine (R01777, EC 2.3.1.46). Catalysed by homoserine O-acetyltransferase/O-succinyltransferase: ABDB74_19675.
- L-Rhamnose <=> L-Rhamnulose (R02437, EC 5.3.1.14). Catalysed by L-rhamnose isomerase / sugar isomerase: rhaI (ABDB74_11005).
- L-Rhamnulose <=> L-Rhamnulose 1-phosphate. ATP + L-Rhamnulose <=> ADP + L-Rhamnulose 1-phosphate (R03014, EC 2.7.1.5). Catalysed by rhamnulokinase: ABDB74_10995.
- N-Succinyl-LL-2,6-diaminoheptanedioate <=> LL-2,6-Diaminoheptanedioate. N-Succinyl-LL-2,6-diaminoheptanedioate + H2O <=> Succinate + LL-2,6-Diaminoheptanedioate (R02734, EC 3.5.1.18). Catalysed by succinyl-diaminopimelate desuccinylase: dapE (ABDB74_04205).
- LL-2,6-Diaminoheptanedioate <=> meso-2,6-Diaminoheptanedioate (R02735, EC 5.1.1.7). Catalysed by diaminopimelate epimerase: dapF (ABDB74_14715).
- meso-2,6-Diaminoheptanedioate <=> L-Lysine. meso-2,6-Diaminoheptanedioate <=> L-Lysine + CO2 (R00451, EC 4.1.1.20). Catalysed by diaminopimelate decarboxylase: lysA (ABDB74_16295).
- 2-Carboxy-2,5-dihydro-5-oxofuran-2-acetate <=> 3-Carboxy-cis,cis-muconate (R03307, EC 5.5.1.2). Catalysed by 3-carboxy-cis,cis-muconate cycloisomerase: pcaB (ABDB74_11970).
- 2-Carboxy-2,5-dihydro-5-oxofuran-2-acetate <=> 2-Oxo-2,3-dihydrofuran-5-acetate. 2-Carboxy-2,5-dihydro-5-oxofuran-2-acetate <=> 2-Oxo-2,3-dihydrofuran-5-acetate + CO2 (R03470, EC 4.1.1.44). Catalysed by 4-carboxymuconolactone decarboxylase: pcaC (ABDB74_11960).
- 3-Hydroxy-3-(4-methylpent-3-en-1-yl)glutaryl-CoA <=> 7-Methyl-3-oxo-6-octenoyl-CoA. 3-Hydroxy-3-(4-methylpent-3-en-1-yl)glutaryl-CoA <=> 7-Methyl-3-oxo-6-octenoyl-CoA + Acetate (R08090, EC 4.1.3.4). Catalysed by hydroxymethylglutaryl-CoA lyase: ABDB74_20340.
- O-Phospho-L-serine <=> 3-Phosphonooxypyruvate. O-Phospho-L-serine + 2-Oxoglutarate <=> 3-Phosphonooxypyruvate + L-Glutamate (R04173, EC 2.6.1.52). Catalysed by phosphoserine aminotransferase: serC (ABDB74_02985).
- 2,3,4,5-Tetrahydrodipicolinate <=> (2S,4S)-4-Hydroxy-2,3,4,5-tetrahydrodipicolinate. 2,3,4,5-Tetrahydrodipicolinate + NAD+ + H2O <=> (2S,4S)-4-Hydroxy-2,3,4,5-tetrahydrodipicolinate + NADH + H+ (R04198, EC 1.17.1.8). Catalysed by 4-hydroxy-tetrahydrodipicolinate reductase: dapB (ABDB74_14910).
- 2,3,4,5-Tetrahydrodipicolinate <=> (2S,4S)-4-Hydroxy-2,3,4,5-tetrahydrodipicolinate. 2,3,4,5-Tetrahydrodipicolinate + NADP+ + H2O <=> (2S,4S)-4-Hydroxy-2,3,4,5-tetrahydrodipicolinate + NADPH + H+ (R04199, EC 1.17.1.8). Catalysed by 4-hydroxy-tetrahydrodipicolinate reductase: dapB.
- 2,3,4,5-Tetrahydrodipicolinate <=> N-Succinyl-2-L-amino-6-oxoheptanedioate. Succinyl-CoA + 2,3,4,5-Tetrahydrodipicolinate + H2O <=> CoA + N-Succinyl-2-L-amino-6-oxoheptanedioate (R04365, EC 2.3.1.117). Catalysed by 2,3,4,5-tetrahydropyridine-2,6-dicarboxylate N-succinyltransferase: dapD (ABDB74_04200).
- 1,2-Dichloroethane <=> 2-Chloroethanol. 1,2-Dichloroethane + H2O <=> 2-Chloroethanol + Hydrochloric acid (R05284, EC 3.8.1.5). Catalysed by haloalkane dehalogenase: ABDB74_00475.
- Chloroacetaldehyde <=> Chloroacetic acid. Chloroacetaldehyde + NAD+ + H2O <=> Chloroacetic acid + NADH + H+ (R05286, EC 1.2.1.3). Catalysed by aldehyde dehydrogenase (NAD+): ABDB74_17520.
- Chloroacetic acid <=> Glycolate. Chloroacetic acid + H2O <=> Glycolate + Hydrochloric acid (R05287, EC 3.8.1.2). Catalysed by 2-haloacid dehalogenase: ABDB74_03515.
- trans-1,3-Dichloropropene <=> trans-3-Chloro-2-propene-1-ol. trans-1,3-Dichloropropene + H2O <=> trans-3-Chloro-2-propene-1-ol + Hydrochloric acid (R05367, EC 3.8.1.5). Catalysed by haloalkane dehalogenase: ABDB74_00475.
- trans-3-Chloroallyl aldehyde <=> trans-3-Chloroacrylic acid. trans-3-Chloroallyl aldehyde + H2O <=> trans-3-Chloroacrylic acid + 2 H+ (R05237, EC 1.2.1.3). Catalysed by aldehyde dehydrogenase (NAD+): ABDB74_17520.
- cis-1,3-Dichloropropene <=> cis-3-Chloro-2-propene-1-ol. cis-1,3-Dichloropropene + H2O <=> cis-3-Chloro-2-propene-1-ol + Hydrochloric acid (R05368, EC 3.8.1.5). Catalysed by haloalkane dehalogenase: ABDB74_00475.
- cis-3-Chloroallyl aldehyde <=> cis-3-Chloroacrylic acid. cis-3-Chloroallyl aldehyde + H2O <=> cis-3-Chloroacrylic acid + 2 H+ (R05238, EC 1.2.1.3). Catalysed by aldehyde dehydrogenase (NAD+): ABDB74_17520.
- 1,3,4,6-Tetrachloro-1,4-cyclohexadiene <=> 2,4,5-Trichloro-2,5-cyclohexadiene-1-ol. 1,3,4,6-Tetrachloro-1,4-cyclohexadiene + H2O <=> 2,4,5-Trichloro-2,5-cyclohexadiene-1-ol + Hydrochloric acid (R05369, EC 3.8.1.5). Catalysed by haloalkane dehalogenase: ABDB74_00475.
- 2,4,5-Trichloro-2,5-cyclohexadiene-1-ol <=> 2,5-Dichloro-2,5-cyclohexadiene-1,4-diol. 2,4,5-Trichloro-2,5-cyclohexadiene-1-ol + H2O <=> 2,5-Dichloro-2,5-cyclohexadiene-1,4-diol + Hydrochloric acid (R05370, EC 3.8.1.5). Catalysed by haloalkane dehalogenase: ABDB74_00475.
- Urea-1-carboxylate <=> CO2. Urea-1-carboxylate + H2O <=> 2 CO2 + 2 Ammonia (R00005, EC 3.5.1.54). Catalysed by allophanate hydrolase: atzF (ABDB74_11540).
- beta-1,2,3,4,5,6-Hexachlorocyclohexane <=> beta-2,3,4,5,6-Pentachlorocyclohexanol. beta-1,2,3,4,5,6-Hexachlorocyclohexane + H2O <=> beta-2,3,4,5,6-Pentachlorocyclohexanol + Hydrochloric acid (R07669, EC 3.8.1.5). Catalysed by haloalkane dehalogenase: ABDB74_00475.
- beta-2,3,4,5,6-Pentachlorocyclohexanol <=> beta-2,3,5,6-Tetrachloro-1,4-cyclohexanediol. beta-2,3,4,5,6-Pentachlorocyclohexanol + H2O <=> beta-2,3,5,6-Tetrachloro-1,4-cyclohexanediol + Hydrochloric acid (R07670, EC 3.8.1.5). Catalysed by haloalkane dehalogenase: ABDB74_00475.

Other genes on the map
- ABDB74_20290: CaiB/BaiF CoA-transferase family protein [K01796; EC 5.1.99.4]

Modules complete in this genome
- Pentose phosphate pathway, non-oxidative phase, fructose-6P => ribose-5P (M00007)
- Assimilatory sulfate reduction, sulfate => H2S (M00176)
- Assimilatory nitrate reduction, nitrate => ammonia (M00531)
- CAM (Crassulacean acid metabolism), dark (M00168)
